NAD metabolism in Helicobacter pylori Hp A 6
Subsystem of AGORA2 Helicobacter pylori Hp A 6, a genome-scale metabolic model of Helicobacter pylori Hp A 6, version 2.01. It holds 15 reactions and 13 genes.
Reactions are grouped by the subsystem they have in other AGORA2 strains.

1. L-aspartate oxidase, EC 1.4.3.16
   L-aspartate + Fumarate -> proton + Iminoaspartate + Succinate  (cytoplasm)

2. quinolinate synthase, EC 4.1.99.-
   Dihydroxyacetone phosphate + Iminoaspartate -> 2 Water + hydrogenphosphate + quinolinate(2-)  (cytoplasm)
   Genes: 992052.3.1444.peg

3. Nicotinate-Nucleotide Diphosphorylase (Carboxylating), EC 2.4.2.19
   2 proton + 5-Phospho-alpha-D-ribose 1-diphosphate + quinolinate(2-) -> Carbon dioxide + Nicotinate D-ribonucleotide + Diphosphate  (cytoplasm)
   Genes: 992052.3.1443.peg

4. Nicotinate-Nucleotide Adenylyltransferase, EC 2.7.7.1, 2.7.7.18
   ATP + proton + Nicotinate D-ribonucleotide -> Deamino-NAD+ + Diphosphate  (cytoplasm)
   Genes: 992052.3.1422.peg

5. NAD synthase (nh3), EC 6.3.1.5, 6.3.5.1
   ATP + Deamino-NAD+ + Ammonium -> AMP + proton + Nicotinamide adenine dinucleotide + Diphosphate  (cytoplasm)
   Genes: 992052.3.396.peg

6. Deamino-NAD+ Nucleotidohydrolase, EC 3.6.1.9
   Deamino-NAD+ + Water <-> AMP + 2 proton + Nicotinate D-ribonucleotide  (cytoplasm)
   Genes: WP_000708880.1

7. Nicotinate-nucleotide dimethylbenzimidazole phosphoribosyltransferase, EC 2.4.2.21
   5,6-Dimethylbenzimidazole + Nicotinate D-ribonucleotide -> N1-(5-Phospho-alpha-D-ribosyl)-5,6-dimethylbenzimidazole + proton + Nicotinate  (cytoplasm)

8. NAPRTase, EC 2.4.2.11
   proton + Nicotinate + 5-Phospho-alpha-D-ribose 1-diphosphate -> Nicotinate D-ribonucleotide + Diphosphate  (cytoplasm)
   Genes: WP_000559409.1

9. nucleotide phosphatase, EC 2.4.2.1
   proton + Nicotinate + alpha-D-Ribose 1-phosphate <-> Nicotinate D-ribonucleoside + hydrogenphosphate  (cytoplasm)
   Genes: DV51_RS08455 or WP_000725467.1 or WP_001884618.1 or WP_000187736.1

10. NAD diphosphatase, EC 3.6.1.22, 3.6.1.9
   Water + Nicotinamide adenine dinucleotide -> AMP + 2 proton + NMN  (cytoplasm)
   Genes: WP_000708880.1

11. nicotinamide-nucleotide adenylyltransferase, EC 2.7.7.1, 2.7.7.18
   ATP + proton + NMN -> Nicotinamide adenine dinucleotide + Diphosphate  (cytoplasm)
   Genes: DV51_RS09245

12. NMN phosphatase, EC 3.1.3.2
   ADP + proton + NMN -> ATP + N-Ribosylnicotinamide  (cytoplasm)
   Genes: DV51_RS08005

13. Purine-Nucleoside Phosphorylase, EC 2.4.2.-, 2.4.2.1
   hydrogenphosphate + N-Ribosylnicotinamide <-> proton + Nicotinamide + alpha-D-Ribose 1-phosphate  (cytoplasm)
   Genes: DV51_RS08455 or WP_000725467.1 or WP_001884618.1 or WP_000187736.1

14. NAD Kinase, EC 2.7.1.23
   ATP + Nicotinamide adenine dinucleotide -> ADP + proton + Nicotinamide adenine dinucleotide phosphate  (cytoplasm)
   Genes: DV51_RS10165

15. NAD kinase (dTTP), EC 2.7.1.23
   dTTP + Nicotinamide adenine dinucleotide -> dTDP + proton + Nicotinamide adenine dinucleotide phosphate  (cytoplasm)
   Genes: DV51_RS10165

Genes: WP_000708880.1, DV51_RS10165, 992052.3.396.peg, WP_000559409.1, DV51_RS09245, DV51_RS08005, 992052.3.1422.peg, 992052.3.1443.peg, DV51_RS08455, WP_000725467.1, WP_001884618.1, WP_000187736.1, 992052.3.1444.peg